Oxidative Phosphorylation in an organism or community that the file does not name
Subsystem of iY75_1357 (pascalaldo/bigg_models_data), a genome-scale metabolic model of an organism or community that the file does not name. It holds 50 reactions and 93 genes.

1. ATP synthase (four protons for one ATP) (periplasm) (ATPS4rpp), EC 3.6.3.14
   Phosphate [cytosol] + ADP [cytosol] + 4 H+ [periplasm] <-> ATP [cytosol] + 3 H+ [cytosol] + H2O [cytosol]
   Genes: ((Y75_p3432 and Y75_p3431 and Y75_p3430) and (Y75_p3437 and Y75_p3436 and Y75_p3435 and Y75_p3434 and Y75_p3433) and Y75_p3429) or ((Y75_p3432 and Y75_p3431 and Y75_p3430) and (Y75_p3437 and Y75_p3436 and Y75_p3435 and Y75_p3434 and Y75_p3433))

2. gamma-butyrobetainyl-CoA: carnitine CoA transferase (CRNBTCT), EC 2.8.3.21
   L-Carnitine + gamma-butyrobetainyl-CoA <-> L-Carnitinyl-CoA + gamma-butyrobetaine  (cytosol)
   Genes: Y75_p0038

3. carnitine-CoA racemase (CRNCAR), EC 5.1.1
   L-Carnitinyl-CoA <-> D-carnitinyl-CoA  (cytosol)
   Genes: Y75_p0036

4. crotonobetainyl-CoA: carnitine CoA transferase (CRNCBCT), EC 2.8.3.21
   L-Carnitine + crotonobetainyl-CoA <-> crotonobetaine + L-Carnitinyl-CoA  (cytosol)
   Genes: Y75_p0038

5. Carnityl-CoA dehydratse (CRNCDH), EC 4.2.1.149
   L-Carnitinyl-CoA <-> crotonobetainyl-CoA + H2O  (cytosol)
   Genes: Y75_p0036

6. Crotonobetaine-CoA Ligase (CTBTCAL2)
   crotonobetaine + ATP + CoA -> crotonobetainyl-CoA + Phosphate + ADP  (cytosol)
   Genes: Y75_p0037

7. Carnitine-CoA Ligase (CRNCAL2)
   L-Carnitine + ATP + CoA -> L-Carnitinyl-CoA + Phosphate + ADP  (cytosol)
   Genes: Y75_p0037

8. D-Carnitine-CoA Ligase (CRNDCAL2)
   D-Carnitine + ATP + CoA -> Phosphate + ADP + D-carnitinyl-CoA  (cytosol)
   Genes: Y75_p0037

9. cytochrome oxidase bd (ubiquinol-8: 2 protons) (periplasm) (CYTBDpp)
   2 H+ [cytosol] + Ubiquinol-8 [cytosol] + 0.5 O2 [cytosol] -> Ubiquinone-8 [cytosol] + H2O [cytosol] + 2 H+ [periplasm]
   Genes: (Y75_p0949 and Y75_p0950) or (Y75_p0712 and Y75_p0713)

10. cytochrome oxidase bo3 (ubiquinol-8: 4 protons) (periplasm) (CYTBO3_4pp)
   0.5 O2 [cytosol] + 4 H+ [cytosol] + Ubiquinol-8 [cytosol] -> Ubiquinone-8 [cytosol] + H2O [cytosol] + 4 H+ [periplasm]
   Genes: Y75_p0417 and Y75_p0418 and Y75_p0419 and Y75_p0420

11. formate dehydrogenase (quinone-8) (periplasm) (FDH4pp)
   Formate [periplasm] + Ubiquinone-8 [cytosol] + 2 H+ [cytosol] -> CO2 [periplasm] + Ubiquinol-8 [cytosol] + H+ [periplasm]
   Genes: (Y75_p3294 and Y75_p3293 and Y75_p1450) or (Y75_p1450 and Y75_p1451 and Y75_p1452)

12. glycerol-3-phosphate dehydrogenase (ubiquinone-8) (G3PD5)
   Ubiquinone-8 + Glycerol 3-phosphate -> Dihydroxyacetone phosphate + Ubiquinol-8  (cytosol)
   Genes: (Y75_p2203 and Y75_p2204 and Y75_p2205) or Y75_p3751

13. Glucose dehydrogenase (ubiquinone-8 as acceptor) (periplasm) (GLCDpp)
   Ubiquinone-8 [cytosol] + D-Glucose [periplasm] + H2O [periplasm] -> Ubiquinol-8 [cytosol] + D-Gluconate [periplasm] + H+ [periplasm]
   Genes: Y75_p0121 or Y75_p0810

14. hydrogenase (ubiquinone-8: 2 protons) (periplasm) (HYD1pp)
   Ubiquinone-8 [cytosol] + H2 [cytosol] + 2 H+ [cytosol] -> Ubiquinol-8 [cytosol] + 2 H+ [periplasm]
   Genes: (Y75_p0943 and Y75_p0944 and Y75_p0945) or (Y75_p2923 and Y75_p2924 and Y75_p2925 and Y75_p2926) or (Y75_p2657 and Y75_p2658 and Y75_p2440 and Y75_p2660 and Y75_p2661 and Y75_p2662)

15. L-Lactate dehydrogenase (ubiquinone) (L-LACD2)
   L-Lactate + Ubiquinone-8 -> Ubiquinol-8 + Pyruvate  (cytosol)
   Genes: Y75_p3569 or (Y75_p0297 and Y75_p0298 and Y75_p0299)

16. pyruvate oxidase (POX)
   Ubiquinone-8 + H2O + Pyruvate -> Acetate + CO2 + Ubiquinol-8  (cytosol)
   Genes: Y75_p0844

17. D-lactate dehydrogenase (LDH_D2)
   D-Lactate + Ubiquinone-8 -> Ubiquinol-8 + Pyruvate  (cytosol)
   Genes: Y75_p2095

18. NADH dehydrogenase (ubiquinone-8 & 3 protons) (periplasm) (NADH16pp), EC 1.6.5.3
   Ubiquinone-8 [cytosol] + NADH [cytosol] + 4 H+ [cytosol] -> NAD+ [cytosol] + Ubiquinol-8 [cytosol] + 3 H+ [periplasm]
   Genes: Y75_p2240 and Y75_p2241 and Y75_p2242 and Y75_p2243 and Y75_p2244 and Y75_p2245 and Y75_p2246 and Y75_p2247 and Y75_p2248 and Y75_p2249 and Y75_p2250 and Y75_p2251 and Y75_p2252

19. NADH dehydrogenase (ubiquinone-8 ) (NADH5)
   Ubiquinone-8 + NADH + H+ -> NAD+ + Ubiquinol-8  (cytosol)
   Genes: Y75_p1079

20. NADPH Quinone Reductase (Ubiquinone-8) (NADPHQR2)
   Ubiquinone-8 + NADPH + H+ -> NADP+ + Ubiquinol-8  (cytosol)
   Genes: Y75_p2954

21. NAD transhydrogenase (NADTRHD), EC 1.6.1.1, 1.6.1.2, 1.6.1.3
   NADPH + NAD+ -> NADP+ + NADH  (cytosol)
   Genes: Y75_p3226 or (Y75_p1578 and Y75_p1579)

22. Nitrate reductase (Ubiquinol-8) (periplasm) (NO3R1pp)
   Nitrate [cytosol] + 2 H+ [cytosol] + Ubiquinol-8 [cytosol] -> Ubiquinone-8 [cytosol] + Nitrite [cytosol] + H2O [cytosol] + 2 H+ [periplasm]
   Genes: (Y75_p1441 and Y75_p1442 and Y75_p1200 and Y75_p1199) or (Y75_p1199 and Y75_p1200 and Y75_p1201 and Y75_p1202)

23. nitrite Reductase (NADH) (NTRIR2x), EC 1.7.1.15, 1.7.1.4
   Nitrite + 3 NADH + 5 H+ -> Ammonium + 3 NAD+ + 2 H2O  (cytosol)
   Genes: Y75_p3810 and Y75_p3809

24. polyphosphate kinase (PPK2r)
   ATP + Diphosphate <-> ADP + Inorganic triphosphate  (cytosol)
   Genes: Y75_p2454

25. polyphosphate kinase (PPKr)
   ATP + Phosphate <-> Diphosphate + ADP  (cytosol)
   Genes: Y75_p2454

26. quinol monooxygenase (Ubiquinol-8) (QMO2)
   Ubiquinol-8 + 2 O2 -> 2 Superoxide anion + Ubiquinone-8 + 2 H+  (cytosol)
   Genes: Y75_p2955

27. succinate dehydrogenase (irreversible) (SUCDi)
   Ubiquinone-8 + Succinate -> Ubiquinol-8 + Fumarate  (cytosol)
   Genes: Y75_p0701 and Y75_p0702 and Y75_p0703 and Y75_p0704

28. NAD(P) transhydrogenase (periplasm) (THD2pp), EC 1.6.1.1
   NADP+ [cytosol] + 2 H+ [periplasm] + NADH [cytosol] -> NADPH [cytosol] + NAD+ [cytosol] + 2 H+ [cytosol]
   Genes: Y75_p1578 and Y75_p1579

29. thioredoxin reductase (NADPH) (TRDR), EC 1.6.4.5, 1.8.1.9
   NADPH + Oxidized thioredoxin + H+ -> NADP+ + Reduced thioredoxin  (cytosol)
   Genes: (Y75_p3394 and Y75_p0860) or (Y75_p0860 and Y75_p2535)

30. cytochrome oxidase bd (menaquinol-8: 2 protons) (periplasm) (CYTBD2pp)
   Menaquinol 8 [cytosol] + 0.5 O2 [cytosol] + 2 H+ [cytosol] -> Menaquinone 8 [cytosol] + 2 H+ [periplasm] + H2O [cytosol]
   Genes: Y75_p0949 and Y75_p0950

31. Formate Dehydrogenase (menaquinone-8) (periplasm) (FDH5pp)
   Formate [periplasm] + Menaquinone 8 [cytosol] + 2 H+ [cytosol] -> CO2 [periplasm] + Menaquinol 8 [cytosol] + H+ [periplasm]
   Genes: (Y75_p1450 and Y75_p1451 and Y75_p1452) or (Y75_p3294 and Y75_p3293 and Y75_p1450)

32. Dimethyl sulfoxide reductase (Menaquinol 8) (DMSOR1)
   Dimethyl sulfoxide + Menaquinol 8 -> Dimethyl sulfide + H2O + Menaquinone 8  (cytosol)
   Genes: Y75_p1563 and Y75_p1564 and Y75_p1565 and Y75_p1566

33. glycerol-3-phosphate dehydrogenase (menaquinone-8) (G3PD6)
   Menaquinone 8 + Glycerol 3-phosphate -> Dihydroxyacetone phosphate + Menaquinol 8  (cytosol)
   Genes: Y75_p2203 and Y75_p2204 and Y75_p2205

34. Dimethyl sulfoxide reductase (Menaquinol 8) (periplasm) (DMSOR1pp)
   Dimethyl sulfoxide [periplasm] + Menaquinol 8 [cytosol] -> Menaquinone 8 [cytosol] + H2O [periplasm] + Dimethyl sulfide [periplasm]
   Genes: Y75_p1848 and Y75_p1849

35. Hydrogenase (menaquinone8: 2 protons) (periplasm) (HYD2pp)
   Menaquinone 8 [cytosol] + H2 [cytosol] + 2 H+ [cytosol] -> Menaquinol 8 [cytosol] + 2 H+ [periplasm]
   Genes: (Y75_p0943 and Y75_p0944 and Y75_p0945) or (Y75_p2923 and Y75_p2924 and Y75_p2925 and Y75_p2926)

36. Nitrate reductase (Menaquinol-8) (periplasm) (NO3R2pp)
   Nitrate [cytosol] + Menaquinol 8 [cytosol] + 2 H+ [cytosol] -> Menaquinone 8 [cytosol] + Nitrite [cytosol] + 2 H+ [periplasm] + H2O [cytosol]
   Genes: (Y75_p1441 and Y75_p1442 and Y75_p1200 and Y75_p1199) or (Y75_p1199 and Y75_p1200 and Y75_p1201 and Y75_p1202)

37. L-Lactate dehydrogenase (menaquinone) (L-LACD3)
   L-Lactate + Menaquinone 8 -> Menaquinol 8 + Pyruvate  (cytosol)
   Genes: Y75_p3569 or (Y75_p0297 and Y75_p0298 and Y75_p0299)

38. quinol monooxygenase (menaquinol 8) (QMO3)
   Menaquinol 8 + 2 O2 -> 2 Superoxide anion + Menaquinone 8 + 2 H+  (cytosol)
   Genes: Y75_p2955

39. NADH dehydrogenase (menaquinone-8 & 0 protons) (NADH10)
   Menaquinone 8 + NADH + H+ -> Menaquinol 8 + NAD+  (cytosol)
   Genes: Y75_p1079

40. Trimethylamine N-oxide reductase (menaquinol 8) (TMAOR1)
   Trimethylamine N-oxide + Menaquinol 8 + H+ -> Menaquinone 8 + trimethylamine + H2O  (cytosol)
   Genes: Y75_p1563 and Y75_p1564 and Y75_p1565 and Y75_p1566

41. NADH dehydrogenase (menaquinone-8 & 3 protons) (periplasm) (NADH17pp), EC 1.6.5.3
   Menaquinone 8 [cytosol] + 4 H+ [cytosol] + NADH [cytosol] -> Menaquinol 8 [cytosol] + NAD+ [cytosol] + 3 H+ [periplasm]
   Genes: Y75_p2240 and Y75_p2241 and Y75_p2242 and Y75_p2243 and Y75_p2244 and Y75_p2245 and Y75_p2246 and Y75_p2247 and Y75_p2248 and Y75_p2249 and Y75_p2250 and Y75_p2251 and Y75_p2252

42. Trimethylamine N-oxide reductase (menaquinol 8) (periplasm) (TMAOR1pp)
   Menaquinol 8 [cytosol] + H+ [periplasm] + Trimethylamine N-oxide [periplasm] -> Menaquinone 8 [cytosol] + H2O [periplasm] + trimethylamine [periplasm]
   Genes: (Y75_p0969 and Y75_p0970) or (Y75_p1848 and Y75_p1849)

43. NADPH Quinone Reductase (Menaquinone-8) (NADPHQR3)
   Menaquinone 8 + NADPH + H+ -> NADP+ + Menaquinol 8  (cytosol)
   Genes: Y75_p2954

44. Dimethyl sulfoxide reductase (Demethylmenaquinol 8) (periplasm) (DMSOR2pp)
   Dimethyl sulfoxide [periplasm] + 2-Demethylmenaquinol 8 [cytosol] -> 2-Demethylmenaquinone 8 [cytosol] + H2O [periplasm] + Dimethyl sulfide [periplasm]
   Genes: Y75_p1848 and Y75_p1849

45. glycerol-3-phosphate dehydrogenase (demethylmenaquinone-8) (G3PD7), EC 1.1.99.5
   2-Demethylmenaquinone 8 + Glycerol 3-phosphate -> Dihydroxyacetone phosphate + 2-Demethylmenaquinol 8  (cytosol)
   Genes: Y75_p2203 and Y75_p2204 and Y75_p2205

46. Trimethylamine N-oxide reductase (demethylmenaquinol 8) (periplasm) (TMAOR2pp)
   H+ [periplasm] + 2-Demethylmenaquinol 8 [cytosol] + Trimethylamine N-oxide [periplasm] -> 2-Demethylmenaquinone 8 [cytosol] + trimethylamine [periplasm] + H2O [periplasm]
   Genes: (Y75_p0969 and Y75_p0970) or (Y75_p1848 and Y75_p1849)

47. Hydrogenase (Demethylmenaquinone-8: 2 protons) (periplasm) (HYD3pp), EC 1.18.99.1
   2-Demethylmenaquinone 8 [cytosol] + H2 [cytosol] + 2 H+ [cytosol] -> 2 H+ [periplasm] + 2-Demethylmenaquinol 8 [cytosol]
   Genes: (Y75_p0943 and Y75_p0944 and Y75_p0945) or (Y75_p2923 and Y75_p2924 and Y75_p2925 and Y75_p2926)

48. NADH dehydrogenase (demethylmenaquinone-8 & 3 protons) (periplasm) (NADH18pp), EC 1.6.5.3
   4 H+ [cytosol] + 2-Demethylmenaquinone 8 [cytosol] + NADH [cytosol] -> NAD+ [cytosol] + 2-Demethylmenaquinol 8 [cytosol] + 3 H+ [periplasm]
   Genes: Y75_p2240 and Y75_p2241 and Y75_p2242 and Y75_p2243 and Y75_p2244 and Y75_p2245 and Y75_p2246 and Y75_p2247 and Y75_p2248 and Y75_p2249 and Y75_p2250 and Y75_p2251 and Y75_p2252

49. NADH dehydrogenase (demethylmenaquinone-8 & 0 protons) (NADH9)
   2-Demethylmenaquinone 8 + NADH + H+ -> NAD+ + 2-Demethylmenaquinol 8  (cytosol)
   Genes: Y75_p1079

50. NADPH Quinone Reductase (2-Demethylmenaquinone-8) (NADPHQR4)
   NADPH + 2-Demethylmenaquinone 8 + H+ -> NADP+ + 2-Demethylmenaquinol 8  (cytosol)
   Genes: Y75_p2954

Genes: Y75_p3432, Y75_p3431, Y75_p3430, Y75_p3437, Y75_p3436, Y75_p3435, Y75_p3434, Y75_p3433, Y75_p3429, Y75_p0038, Y75_p0037, Y75_p0036, Y75_p0949, Y75_p0950, Y75_p0712, Y75_p0713, Y75_p0417, Y75_p0418, Y75_p0419, Y75_p0420, Y75_p1563, Y75_p1564, Y75_p1565, Y75_p1566, Y75_p1848, Y75_p1849, Y75_p3294, Y75_p3293, Y75_p1450, Y75_p1451, Y75_p1452, Y75_p2203, Y75_p2204, Y75_p2205, Y75_p3751, Y75_p0121, Y75_p0810, Y75_p0943, Y75_p0944, Y75_p0945, Y75_p2923, Y75_p2924, Y75_p2925, Y75_p2926, Y75_p2657, Y75_p2658, Y75_p2440, Y75_p2660, Y75_p2661, Y75_p2662, Y75_p3569, Y75_p0297, Y75_p0298, Y75_p0299, Y75_p2095, Y75_p1079, Y75_p2240, Y75_p2241, Y75_p2242, Y75_p2243, Y75_p2244, Y75_p2245, Y75_p2246, Y75_p2247, Y75_p2248, Y75_p2249, Y75_p2250, Y75_p2251, Y75_p2252, Y75_p2954, Y75_p3226, Y75_p1578, Y75_p1579, Y75_p1441, Y75_p1442, Y75_p1200, Y75_p1199, Y75_p1201, Y75_p1202, Y75_p3810, Y75_p3809, Y75_p0844, Y75_p2454, Y75_p2955, Y75_p0701, Y75_p0702, Y75_p0703, Y75_p0704, Y75_p0969, Y75_p0970, Y75_p3394, Y75_p0860, Y75_p2535